A KEGG organism pathway
Organism: Horticoccus luteus (Prokaryotes > Bacteria > Verrucomicrobiota > Horticoccus)
The steps and any description are KEGG's general ones. This genome's genes are matched to them by orthology.

[Reactions]
* Sulfate => Adenylyl sulfate. ATP + Sulfate <=> Diphosphate + Adenylyl sulfate (R00529, EC 2.7.7.4). Catalysed by sulfate adenylyltransferase subunit 1: K0B96_12045; sulfate adenylyltransferase subunit 2: cysD (K0B96_12040).
* 3'-Phosphoadenylyl sulfate => Sulfite. Thioredoxin + 3'-Phosphoadenylyl sulfate <=> Thioredoxin disulfide + Sulfite + Adenosine 3',5'-bisphosphate (R02021, EC 1.8.4.8). Catalysed by phosphoadenosine phosphosulfate reductase: K0B96_12035.
* Sulfite => Hydrogen sulfide. Hydrogen sulfide + 3 NADP+ + 3 H2O <=> Sulfite + 3 NADPH + 3 H+ (R00858, EC 1.8.1.2). Catalysed by sulfite reductase (NADPH) hemoprotein beta-component: K0B96_12025.
* Hydrogen sulfide => L-Cysteine. O-Acetyl-L-serine + Hydrogen sulfide <=> L-Cysteine + Acetate (R00897, EC 2.5.1.47). Catalysed by cysteine synthase: cysK (K0B96_05000), cysK (K0B96_16435).

Name of this pathway: Sulfur cycle - Horticoccus luteus
KEGG pathway ole01320
Class: Pathway map

[Modules complete in this genome]
* Cysteine biosynthesis, serine => cysteine (M00021)
